Cyanoamino acid metabolism - Haemophilus influenzae 723
KEGG pathway hix00460
Organism: Haemophilus influenzae 723 (Prokaryotes > Bacteria > other Gammaproteobacteria > Haemophilus)
Projected from a reference pathway through KEGG orthologs, so not all of it need apply to this organism.
Class: Metabolism > Metabolism of other amino acids

Reactions
- L-Aspartate => L-Asparagine. ATP + L-Aspartate + Ammonia <=> AMP + Diphosphate + L-Asparagine (R00483, EC 6.3.1.1). Catalysed by aspartate--ammonia ligase: asnA (NTHI723_01132).
- Glycine <=> L-Serine. 5,10-Methylenetetrahydrofolate + Glycine + H2O <=> Tetrahydrofolate + L-Serine (R00945, EC 2.1.2.1). Catalysed by glycine hydroxymethyltransferase: glyA (NTHI723_00726).
